Fatty acid biosynthesis in Gardnerella vaginalis JCP7276
Subsystem of 1261058.4 (emmamglass/bacterialvaginosis_interactions), a genome-scale metabolic model of Gardnerella vaginalis JCP7276. It holds 33 reactions and 5 genes.
The model file names no subsystems; reactions are grouped by the subsystem or pathway that their identifiers have in BiGG, VMH, KEGG or MetaCyc, so a group may be only a fragment of its pathway.
Gene identifiers with a prefix, such as gvg:HMPREF0421_20805, appear to be sequence matches in KEGG and can belong to other species.

reaction | equation | compartment | EC | gene rule | PMID
rxn37337_c: Acyl-Coenzyme A Ligase | ATP + CoA + Palmitate -> PPi + AMP + H+ + Palmitoyl-CoA | cytosol | 6.2.1.3 | gvg:HMPREF0421_20805 or gvh:HMPREF9231_0620 or gvh:HMPREF9231_0834 | -
rxn38011_c: ACCOACr | ATP + Acetyl-CoA + H2CO3 -> Malonyl-CoA + ADP + Phosphate + H+ | cytosol | 6.4.1.2 | gvg:HMPREF0421_21230 | -
rxn30156_c: FabD | H+ + Malonyl-CoA + ACP <-> CoA + Malonyl-acyl-carrierprotein- | cytosol | 2.3.1.39, 2.3.1.85, 2.3.1.86 | gvg:HMPREF0421_21228 | -
rxn31276_c: 3-oxoacyl-[acyl-carrier-protein] synthase | Myristoyl-ACP + Malonyl-acyl-carrierprotein- <-> 3-oxohexadecanoyl-acp + CO2 + ACP | cytosol | 2.3.1.179, 2.3.1.180, 2.3.1.41 | gvg:HMPREF0421_21228 | -
rxn31257_c: (3R)-3-Hydroxypalmitoyl-[acyl-carrier-protein]:NADP+ oxidoreductase | R-3-hydroxypalmitoyl-acyl-carrierprotein- + NADP + 2 H+ <-> NADPH + 3-oxohexadecanoyl-acp | cytosol | 1.1.1.100, 2.3.1.85, 2.3.1.86 | gvg:HMPREF0421_21228 | -
rxn37965_c: Acetoacetyl-[Acyl-Carrier Protein] Synthase | Acetyl-ACP + Malonyl-acyl-carrierprotein- <-> Acetoacetyl-ACP + CO2 + ACP | cytosol | 2.3.1.179, 2.3.1.180, 2.3.1.41 | gvg:HMPREF0421_21228 | -
rxn31254_c: (3R)-3-Hydroxybutanoyl-[acyl-carrier protein]:NADP+ oxidoreductase | (R)-3-Hydroxybutanoyl-[acyl-carrier protein] + NADP <-> NADPH + Acetoacetyl-ACP | cytosol | 1.1.1.100, 2.3.1.85, 2.3.1.86 | gvg:HMPREF0421_21228 | -
rxn30096_c: 3-Oxoacyl-[Acyl-Carrier-Protein] Synthase Homolog | hexadecanoyl-acp + H+ + Malonyl-acyl-carrierprotein- <-> 3-Oxostearoyl-[acp] + CO2 + ACP | cytosol | 2.3.1.-, 2.3.1.179, 2.3.1.41 | gvg:HMPREF0421_21228 | -
rxn38490_c: Beta-Ketoacyl-Acp Synthetase | Dodecanoyl-ACP + Malonyl-acyl-carrierprotein- <-> CO2 + 3-oxotetradecanoyl-acp + ACP | cytosol | 2.3.1.179, 2.3.1.180, 2.3.1.41 | gvg:HMPREF0421_21228 | -
rxn38492_c: 3-Oxo-Meristoyl-[Acyl-Carrier Protein] Reductase | HMA + NADP <-> 3-oxotetradecanoyl-acp + NADPH | cytosol | 1.1.1.100, 2.3.1.85, 2.3.1.86 | gvg:HMPREF0421_21228 | -
rxn38487_c: 3-oxo-dodecanoyl-[acyl-carrier protein] synthase | Decanoyl-ACP + Malonyl-acyl-carrierprotein- <-> CO2 + 3-oxododecanoyl-acp + ACP | cytosol | 2.3.1.179, 2.3.1.180, 2.3.1.41 | gvg:HMPREF0421_21228 | -
rxn38489_c: 3-Oxo-Dodecanoyl-[Acyl-Carrier Protein] Reductase | D-3-Hydroxydodecanoyl-[acp] + NADP <-> 3-oxododecanoyl-acp + NADPH | cytosol | 1.1.1.100, 2.3.1.85, 2.3.1.86 | gvg:HMPREF0421_21228 | -
rxn38486_c: 3-oxo-decanoyl-[acyl-carrier protein] synthase | Octanoyl-ACP + Malonyl-acyl-carrierprotein- <-> 3-oxodecanoyl-acp + CO2 + ACP | cytosol | 2.3.1.179, 2.3.1.180, 2.3.1.41 | gvg:HMPREF0421_21228 | -
rxn31255_c: (3R)-3-Hydroxydecanoyl-[acyl-carrier-protein]:NADP+ oxidoreductase | (R)-3-Hydroxydecanoyl-[acyl-carrier protein] + NADP <-> NADPH + H+ + 3-oxodecanoyl-acp | cytosol | 1.1.1.100, 2.3.1.85, 2.3.1.86 | gvg:HMPREF0421_21228 | -
rxn31225_c: 3-oxoacyl-[acyl-carrier-protein] synthase III, beta-ketoacyl-ACP synthase III / 3-ketoacyl-acyl carrier protein synthase III (KAS III) | Acetyl-CoA + ACP <-> CoA + Acetyl-ACP | cytosol | 2.3.1.179, 2.3.1.180, 2.3.1.38 | gvg:HMPREF0421_21228 | -
rxn38482_c: 3-oxo-hexanoyl-[acyl-carrier protein] synthase | Butyryl-ACP + Malonyl-acyl-carrierprotein- <-> 3-Oxohexanoyl-[acp] + CO2 + ACP | cytosol | 2.3.1.179, 2.3.1.180, 2.3.1.41 | gvg:HMPREF0421_21228 | -
rxn38484_c: 3-Hydroxyhexanoyl-[Acyl-Carrier Protein] Reductase | NADP + D-3-Hydroxyhexanoyl-[acp] <-> NADPH + 3-Oxohexanoyl-[acp] | cytosol | 1.1.1.100, 2.3.1.85, 2.3.1.86 | gvg:HMPREF0421_21228 | -
rxn38485_c: 3-oxo-octanoyl-[acyl-carrier protein] synthase | H+ + Hexanoyl-ACP + Malonyl-acyl-carrierprotein- <-> CO2 + 3-oxooctanoyl-acp + ACP | cytosol | 2.3.1.179, 2.3.1.180, 2.3.1.41 | gvg:HMPREF0421_21228 | -
rxn31256_c: (3R)-3-Hydroxyoctanoyl-[acyl-carrier-protein]:NADP+ oxidoreductase | (R)-3-Hydroxyoctanoyl-[acyl-carrier protein] + NADP <-> 3-oxooctanoyl-acp + NADPH + H+ | cytosol | 1.1.1.100, 2.3.1.85, 2.3.1.86 | gvg:HMPREF0421_21228 | -
rxn25749_c: Trans Dodec-2-Enoyl-[Acp] Reductase | Dodecanoyl-ACP + NAD <-> (2E)-Dodecenoyl-[acp] + NADH + 2 H+ | cytosol | 1.3.1.9, 2.3.1.86 | gvg:HMPREF0421_21228 | -
rxn31325_c: Fatty-Acid Synthase | D-3-Hydroxydodecanoyl-[acp] <-> H2O + (2E)-Dodecenoyl-[acp] | cytosol | 2.3.1.85, 2.3.1.86, 4.2.1.58 | gvg:HMPREF0421_21228 | -
rxn31272_c: 2enoyl-acp reductase (c10:0) | Decanoyl-ACP + NAD <-> (2E)-Decenoyl-[acp] + NADH + 2 H+ | cytosol | 1.3.1.9, 2.3.1.86 | gvg:HMPREF0421_21228 | -
rxn31324_c: Fatty-Acid Synthase | (R)-3-Hydroxydecanoyl-[acyl-carrier protein] <-> H2O + H+ + (2E)-Decenoyl-[acp] | cytosol | 2.3.1.85, 2.3.1.86, 4.2.1.58 | gvg:HMPREF0421_21228 | -
rxn31323_c: Fatty-Acid Synthase | (R)-3-Hydroxyoctanoyl-[acyl-carrier protein] <-> (2E)-Octenoyl-[acp] + H2O | cytosol | 2.3.1.85, 2.3.1.86, 4.2.1.58 | gvg:HMPREF0421_21228 | -
rxn25746_c: Trans Oct-2-Enoyl-[Acp] Reductase | Octanoyl-ACP + NAD <-> NADH + H+ + (2E)-Octenoyl-[acp] | cytosol | 1.3.1.9, 2.3.1.86 | gvg:HMPREF0421_21228 | -
rxn31326_c: Fatty-Acid Synthase | HMA <-> (2E)-Tetradecenoyl-[acp] + H2O | cytosol | 2.3.1.85, 2.3.1.86, 4.2.1.59 | gvg:HMPREF0421_21228 | -
rxn31275_c: C-acyltransferase(decarboxylating, oxoacyl- and enoyl-reducing) | NAD + Myristoyl-ACP <-> NADH + 2 H+ + (2E)-Tetradecenoyl-[acp] | cytosol | 1.3.1.9, 2.3.1.86 | gvg:HMPREF0421_21228 | -
rxn31277_c: 2enoyl-acp reductase (c16:0) | NAD + hexadecanoyl-acp <-> (2E)-Hexadecenoyl-[acp] + NADH + H+ | cytosol | 1.3.1.9, 2.3.1.86 | gvg:HMPREF0421_21228 | -
rxn31327_c: Fatty-Acid Synthase | 2 H+ + R-3-hydroxypalmitoyl-acyl-carrierprotein- <-> H2O + (2E)-Hexadecenoyl-[acp] | cytosol | 2.3.1.85, 2.3.1.86, 4.2.1.61 | gvg:HMPREF0421_21228 | -
rxn25745_c: Trans Hex-2-Enoyl-[Acp]-Reductase | Hexanoyl-ACP + NAD <-> (2E)-Hexenoyl-[acp] + NADH + H+ | cytosol | 1.3.1.9, 2.3.1.86 | gvg:HMPREF0421_21228 | -
rxn31322_c: Fatty-Acid Synthase | D-3-Hydroxyhexanoyl-[acp] <-> H2O + (2E)-Hexenoyl-[acp] | cytosol | 2.3.1.85, 2.3.1.86, 4.2.1.58 | gvg:HMPREF0421_21228 | -
rxn31253_c: 2enoyl-acp reductase (c4:0) | Butyryl-ACP + NAD <-> But-2-enoyl-[acyl-carrier protein] + NADH + 2 H+ | cytosol | 1.3.1.9, 2.3.1.86 | gvg:HMPREF0421_21228 | -
rxn31321_c: Crotonoyl-[Acyl-Carrier-Protein] Hydratase | (R)-3-Hydroxybutanoyl-[acyl-carrier protein] <-> H2O + But-2-enoyl-[acyl-carrier protein] | cytosol | 4.2.1.58 | gvg:HMPREF0421_21228 | -

Genes: gvg:HMPREF0421_20805, gvh:HMPREF9231_0620, gvh:HMPREF9231_0834, gvg:HMPREF0421_21230, gvg:HMPREF0421_21228